A KEGG organism pathway
Organism: Archangium violaceum (Prokaryotes > Bacteria > Myxococcota > Archangium)
Projected from a reference pathway through KEGG orthologs, so not all of it need apply to this organism.

## Reaction sequence 1
(1) Sulfate => Adenylyl sulfate. ATP + Sulfate <=> Diphosphate + Adenylyl sulfate (R00529, EC 2.7.7.4). Catalysed by sulfate adenylyltransferase subunit 1: JQX13_36505, JQX13_46730; sulfate adenylyltransferase subunit 2: cysD (JQX13_36500), cysD (JQX13_46735).
(2) Adenylyl sulfate => 3'-Phosphoadenylyl sulfate. ATP + Adenylyl sulfate <=> ADP + 3'-Phosphoadenylyl sulfate (R00509, EC 2.7.1.25). Catalysed by adenylylsulfate kinase: cysC (JQX13_36510), cysC (JQX13_36580), cysC (JQX13_43990).
(3) 3'-Phosphoadenylyl sulfate => Sulfite. Thioredoxin + 3'-Phosphoadenylyl sulfate <=> Thioredoxin disulfide + Sulfite + Adenosine 3',5'-bisphosphate (R02021, EC 1.8.4.8). Catalysed by phosphoadenosine phosphosulfate reductase: JQX13_46755.
(4) Sulfite => Hydrogen sulfide. Hydrogen sulfide + 3 NADP+ + 3 H2O <=> Sulfite + 3 NADPH + 3 H+ (R00858, EC 1.8.1.2). Catalysed by sulfite reductase (NADPH) flavoprotein alpha-component: JQX13_46725; sulfite reductase (NADPH) hemoprotein beta-component: cysI (JQX13_46720).

## Further reactions
Hydrogen sulfide => L-Cysteine. O-Acetyl-L-serine + Hydrogen sulfide <=> L-Cysteine + Acetate (R00897, EC 2.5.1.47). Catalysed by cysteine synthase: JQX13_12670, cysK (JQX13_29985).

Name of this pathway: Sulfur cycle - Archangium violaceum
KEGG pathway avm01320
Class: Pathway map

Sulfur is one of the six most common chemical elements CHNOPS that constitute living organisms. This map shows a biogeochemical cycle of sulfur compounds and how different microorganisms are responsible for chemical transformations under different environments including atmospheric, hydrospheric and lithospheric environments. Details of chemical reactions and responsible enzymes are shown in map00920 for Sulfur metabolism. Here chemical transformations are represented by KEGG modules, including sulfur reduction from elemental sulfur to hydrogen sulfide by sulfur-reducing bacteria and archaea, sulfide oxidation from hydrogen sulfide to elemental sulfur by sulfur-oxidizing phototrophs, sulfur oxidataion from thiosulfate to sulfate by sulfur-oxidizing chemotrophs, dissimilatory sulfate reduction by sulfate-reducing bacteria and archaea, and assimilatory sulfate reduction by both prokaryotes and eukaryotes excluding animals.

## Modules complete in this genome
Cysteine biosynthesis, serine => cysteine (M00021)
Assimilatory sulfate reduction, sulfate => H2S (M00176)
